Path2Models BMID000000141864: Arginine and proline metabolism
Organism: Maricaulis maris (strain MCS10)
51 reactions and 63 genes.
The model assigns no subsystems; reactions are grouped by the KEGG pathway of their KEGG reaction, so a group may be only a fragment of its pathway. Arrows are two-way because the pipeline did not curate directions.

reaction | equation | compartment | EC | gene rule | PMID
L-Glutamate:ammonia ligase (ADP-forming) | H(+) + L-glutamine zwitterion + ADP + phosphate ⇌ NH4(+) + ATP + L-glutamate | intracellular | 6.3.1.2 | Mmar10_1330 or Mmar10_2917 or MetaCyc_GHNB_1354_MONOMER | -
L-glutamate:NAD+ oxidoreductase (deaminating) | H2O + NAD(+) + L-glutamate ⇌ H(+) + NADH(2-) + NH4(+) + 2-oxoglutarate | intracellular | 1.4.1.2, 1.4.1.3, 1.4.1.4 | Mmar10_2930 or Mmar10_0301 or Mmar10_0302 or Mmar10_2149 or MetaCyc_GHNB_2983_MONOMER | -
N2-Acetyl-L-ornithine:2-oxoglutarate aminotransferase | 2-oxoglutarate + N(2)-acetyl-L-ornithine zwitterion ⇌ 2-acetamido-5-oxopentanoate + L-glutamate | intracellular | 2.6.1.11 | Mmar10_0487 or MetaCyc_GHNB_495_MONOMER | -
N-acetyl-L-glutamate-5-semialdehyde:NADP+ 5-oxidoreductase (phosphrylating) | H(+) + N-acetyl-L-gamma-glutamyl phosphate(3-) + NADPH ⇌ 2-acetamido-5-oxopentanoate + NADP(+) + phosphate | intracellular | 1.2.1.38 | Mmar10_0366 or MetaCyc_GHNB_372_MONOMER | -
(S)-1-pyrroline-5-carboxylate:NADP+ oxidoreductase | 2 H2O + (S)-1-pyrroline-5-carboxylate + NADP(+) ⇌ H(+) + NADPH + L-glutamate | intracellular | 1.5.1.12 | Mmar10_0398 or MetaCyc_GHNB_404_MONOMER | -
L-Glutamine amidohydrolase | H2O + L-glutamine zwitterion ⇌ NH4(+) + L-glutamate | intracellular | 1.4.1.13, 1.4.7.1, 3.5.1.2, 3.5.1.38, 4.3.3.6, 6.3.5.4, 6.3.5.5 | Mmar10_2917 or Mmar10_1330 or MetaCyc_GHNB_1760_MONOMER or MetaCyc_GHNB_1782_MONOMER or MetaCyc_GHNB_2181_MONOMER or MetaCyc_GHNB_3057_MONOMER or MetaCyc_GHNB_307_MONOMER or MetaCyc_GHNB_308_MONOMER or MetaCyc_GHNB_2187_MONOMER or MetaCyc_GHNB_2970_MONOMER | -
(S)-1-pyrroline-5-carboxylate:NAD+ oxidoreductase | 2 H2O + (S)-1-pyrroline-5-carboxylate + NAD(+) ⇌ H(+) + NADH(2-) + L-glutamate | intracellular | 1.5.1.-, 1.5.1.12 | Mmar10_0398 | -
L-erythro-4-hydroxyglutamate:2-oxoglutarate aminotransferase | 2-oxoglutarate + 4-hydroxy-L-glutamate(1-) ⇌ L-glutamate + D-4-hydroxy-2-oxoglutarate | intracellular | 2.6.1.1, 2.6.1.23 | Mmar10_2149 or Mmar10_1447 | -
D-Aspartate:2-oxoglutarate aminotransferase | 4-hydroxy-L-glutamate(1-) + oxaloacetate ⇌ D-4-hydroxy-2-oxoglutarate + D-aspartate(1-) | intracellular | 2.6.1.21 | Mmar10_1447 or Mmar10_2149 | -
D-4-Hydroxy-2-oxoglutarate glyoxylate-lyase | pyruvate + glyoxylate ⇌ D-4-hydroxy-2-oxoglutarate | intracellular | 4.1.1.3, 4.1.2.14, 4.1.3.16 | Mmar10_2671 | -
L-Glutamate 5-semialdehyde:NAD+ oxidoreductase | H2O + L-glutamic 5-semialdehyde zwitterion + NAD(+) ⇌ 2 H(+) + NADH(2-) + L-glutamate | intracellular | 1.5.1.12 | Mmar10_0398 | -
ATP:L-glutamate 5-phosphotransferase | ATP + L-glutamate ⇌ L-gamma-glutamyl phosphate(2-) + ADP | intracellular | 2.7.2.11 | Mmar10_2667 or Mmar10_2790 or MetaCyc_GHNB_2719_MONOMER or MetaCyc_GHNB_2843_MONOMER | -
L-glutamate-5-semialdehyde:NADP+ 5-oxidoreductase (phosphorylating) | H(+) + L-gamma-glutamyl phosphate(2-) + NADPH ⇌ L-glutamic 5-semialdehyde zwitterion + NADP(+) + phosphate | intracellular | 1.2.1.41 | Mmar10_2669 or MetaCyc_GHNB_2721_MONOMER | -
R03314 | H(+) + H2O + (S)-1-pyrroline-5-carboxylate ⇌ L-glutamic 5-semialdehyde zwitterion | intracellular | - | - | -
L-Proline:NADP+ 5-oxidoreductase | 2 H(+) + (S)-1-pyrroline-5-carboxylate + NADPH ⇌ L-proline + NADP(+) | intracellular | 1.5.1.2 | Mmar10_0764 or Mmar10_2668 or Mmar10_0398 or MetaCyc_GHNB_774_MONOMER or MetaCyc_GHNB_2720_MONOMER | -
trans-4-Hydroxy-L-proline:NADP+ 5-oxidoreductase | H(+) + H(+) + NADPH + 1-pyrroline-3-hydroxy-5-carboxylate ⇌ NADP(+) + trans-4-hydroxy-L-proline zwitterion | intracellular | 1.5.1.12, 1.5.1.2 | Mmar10_0764 or Mmar10_2668 | -
trans-4-Hydroxy-L-proline:NAD+ 5-oxidoreductase | H(+) + H(+) + NADH(2-) + 1-pyrroline-3-hydroxy-5-carboxylate ⇌ NAD(+) + trans-4-hydroxy-L-proline zwitterion | intracellular | 1.5.1.12, 1.5.1.2 | Mmar10_0764 or Mmar10_2668 | -
trans-4-Hydroxy-L-proline:(acceptor) oxidoreductase | H(+) + FADH2 + 1-pyrroline-3-hydroxy-5-carboxylate ⇌ trans-4-hydroxy-L-proline zwitterion + FAD | intracellular | 1.5.-.-, 1.5.1.12, 1.5.99.8 | Mmar10_0764 or Mmar10_2668 | -
L-Proline,2-oxoglutarate:oxygen oxidoreductase (4-hydroxylating) | CO(2) + succinate(2-) + trans-4-hydroxy-L-proline zwitterion ⇌ L-proline + 2-oxoglutarate + dioxygen | intracellular | 1.14.11.-, 1.14.11.2, 1.14.11.29 | MetaCyc_GHNB_1848_MONOMER | -
L-Glutamate:NADP+ oxidoreductase (deaminating) | H2O + NADP(+) + L-glutamate ⇌ H(+) + NH4(+) + 2-oxoglutarate + NADPH | intracellular | 1.4.1.13, 1.4.1.2, 1.4.1.3, 1.4.1.4 | Mmar10_0301 or Mmar10_0302 or Mmar10_2149 or Mmar10_2930 or MetaCyc_GHNB_307_MONOMER or MetaCyc_GHNB_308_MONOMER | -
N2-succinyl-L-ornithine:2-oxoglutarate 5-aminotransferase | N(2)-succinyl-L-ornithinate(1-) + 2-oxoglutarate ⇌ N-succinyl-L-glutamic 5-semialdehyde(2-) + L-glutamate | intracellular | 2.6.1.81 | MetaCyc_GHNB_495_MONOMER | -
N2-Acetyl-L-ornithine:L-glutamate N-acetyltransferase | L-ornithinium(1+) + N-acetyl-L-glutamate(2-) ⇌ N(2)-acetyl-L-ornithine zwitterion + L-glutamate | intracellular | 2.3.1.35 | Mmar10_2601 | -
N2-Acetyl-L-ornithine amidohydrolase | H2O + N(2)-acetyl-L-ornithine zwitterion ⇌ L-ornithinium(1+) + acetate | intracellular | 3.5.1.14, 3.5.1.16 | Mmar10_2601 or MetaCyc_GHNB_2653_MONOMER | -
L-ornithine carboxy-lyase (putrescine-forming) | H(+) + L-ornithinium(1+) ⇌ putrescine + CO(2) | intracellular | 4.1.1.17 | Mmar10_0377 or MetaCyc_GHNB_383_MONOMER | -
N-Carbamoylputrescine amidohydrolase | 2 H(+) + N-carbamoylputrescinium(1+) + H2O ⇌ putrescine + CO(2) + NH4(+) | intracellular | 3.5.1.53 | Mmar10_0371 | -
N2-succinyl-L-arginine iminohydrolase (decarboxylating) | 2 H(+) + N(2)-(3-carboxylatopropionyl)-L-arginine(1-) + 2 H2O ⇌ N(2)-succinyl-L-ornithinate(1-) + CO(2) + 2 NH4(+) | intracellular | 2.6.1.69, 3.5.3.23 | Mmar10_1855 or MetaCyc_GHNB_1899_MONOMER | -
ATP:carbamate phosphotransferase | 2 H(+) + carbamoyl phosphate(2-) + ADP ⇌ CO(2) + NH4(+) + ATP | intracellular | 2.7.2.2 | - | -
Carbon-dioxide:ammonia ligase (ADP-forming,carbamate-phosphorylating) | 3 H(+) + carbamoyl phosphate(2-) + 2 ADP + phosphate ⇌ CO(2) + NH4(+) + H2O + 2 ATP | intracellular | 6.3.4.16 | MetaCyc_GHNB_1760_MONOMER or MetaCyc_GHNB_1782_MONOMER or MetaCyc_GHNB_2181_MONOMER | -
Agmatine iminohydrolase | H2O + agmatinium(2+) ⇌ N-carbamoylputrescinium(1+) + NH4(+) | intracellular | 3.5.3.12 | Mmar10_0369 | -
N-Acetylputrescine:oxygen oxidoreductase(deaminating)(flavin-containing) | H(+) + NH4(+) + 4-acetamidobutanal + hydrogen peroxide ⇌ H(+) + N-acetylputrescinium + H2O + dioxygen | intracellular | 1.4.3.4 | Mmar10_0141 or MetaCyc_GHNB_146_MONOMER | -
1-Pyrroline-4-hydroxy-2-carboxylate aminohydrolase (decyclizing) | H(+) + 4-hydroxy-1-pyrroline-2-carboxylate + H2O ⇌ NH4(+) + 2,5-dioxopentanoate | intracellular | 3.5.4.22 | MetaCyc_GHNB_303_MONOMER | -
Carbamoyl-phosphate:L-ornithine carbamoyltransferase | H(+) + L-citrulline zwitterion + phosphate ⇌ L-ornithinium(1+) + carbamoyl phosphate(2-) | intracellular | 2.1.3.3 | MetaCyc_GHNB_370_MONOMER | -
carbamoyl-phosphate:N2-acetyl-L-ornithine carbamoyltransferase | H(+) + N-acetyl-L-citrullinate + phosphate ⇌ carbamoyl phosphate(2-) + N(2)-acetyl-L-ornithine zwitterion | intracellular | 2.1.3.9 | Mmar10_0364 | -
N-acetyl-L-citrulline amidohydrolase | H2O + N-acetyl-L-citrullinate ⇌ L-citrulline zwitterion + acetate | intracellular | 3.5.1.16, 3.5.1.- | Mmar10_2601 or MetaCyc_GHNB_2653_MONOMER | -
L-Citrulline:L-aspartate ligase (AMP-forming) | H(+) + diphosphate(3-) + AMP + (N(omega)-L-arginino)succinate(1-) ⇌ L-citrulline zwitterion + ATP + L-aspartate(1-) | intracellular | 6.3.4.5 | Mmar10_2916 or MetaCyc_GHNB_2969_MONOMER | -
acetyl-CoA:L-glutamate N-acetyltransferase | H(+) + CoA + N-acetyl-L-glutamate(2-) ⇌ acetyl-CoA(4-) + L-glutamate | intracellular | 2.1.4.1, 2.3.1.1 | MetaCyc_GHNB_371_MONOMER | -
N-succinyl-L-glutamate amidohydrolase | succinate(2-) + L-glutamate ⇌ N-(3-carboxylatopropanoyl)-L-glutamate(3-) + H2O | intracellular | 3.5.1.96 | MetaCyc_GHNB_2145_MONOMER | -
N-succinyl-L-glutamate 5-semialdehyde:NAD+ oxidoreductase | 2 H(+) + NADH(2-) + N-(3-carboxylatopropanoyl)-L-glutamate(3-) ⇌ N-succinyl-L-glutamic 5-semialdehyde(2-) + H2O + NAD(+) | intracellular | 1.2.1.71 | MetaCyc_GHNB_1668_MONOMER or MetaCyc_GHNB_1900_MONOMER | -
L-Proline:NAD+ 5-oxidoreductase | H(+) + H(+) + NADH(2-) + (S)-1-pyrroline-5-carboxylate ⇌ L-proline + NAD(+) | intracellular | 1.5.1.2, 1.5.99.8 | Mmar10_0764 or Mmar10_2668 or Mmar10_0398 | -
L-1-Pyrroline-3-hydroxy-5-carboxylate:NAD+ oxidoreductase | 2 H2O + NAD(+) + 1-pyrroline-3-hydroxy-5-carboxylate ⇌ H(+) + NADH(2-) + 4-hydroxy-L-glutamate(1-) | intracellular | 1.5.1.-, 1.5.1.12 | Mmar10_0398 or MetaCyc_GHNB_404_MONOMER | -
L-1-Pyrroline-3-hydroxy-5-carboxylate:NADP+ oxidoreductase | 2 H2O + NADP(+) + 1-pyrroline-3-hydroxy-5-carboxylate ⇌ H(+) + 4-hydroxy-L-glutamate(1-) + NADPH | intracellular | 1.5.1.12 | Mmar10_0398 | -
L-erythro-4-Hydroxyglutamate:NAD+ oxidoreductase | H2O + L-4-hydroxyglutamate semialdehyde + NAD(+) ⇌ 2 H(+) + NADH(2-) + 4-hydroxy-L-glutamate(1-) | intracellular | 1.5.1.12, 1.5.99.8 | Mmar10_0398 | -
N4-Acetylaminobutanal:NAD+ oxidoreductase | 2 H(+) + NADH(2-) + 4-acetamidobutanoate ⇌ 4-acetamidobutanal + H2O + NAD(+) | intracellular | 1.2.1.3 | MetaCyc_GHNB_1668_MONOMER | -
L-proline:(acceptor) oxidoreductase | H(+) + AH2 + (S)-1-pyrroline-5-carboxylate ⇌ L-proline + an oxidized electron acceptor | intracellular | 1.5.99.8 | Mmar10_0398 or Mmar10_0764 or Mmar10_2668 | -
R00135 | H2O + a peptide ⇌ L-proline + a peptide | intracellular | 3.4.11.5 | Mmar10_1122 or Mmar10_2011 | -
trans-4-Hydroxy-L-proline 2-epimerase | cis-4-hydroxy-D-proline zwitterion ⇌ trans-4-hydroxy-L-proline zwitterion | intracellular | 5.1.1.8 | MetaCyc_GHNB_304_MONOMER | -
ATP:N-acetyl-L-glutamate 5-phosphotransferase | ATP + N-acetyl-L-glutamate(2-) ⇌ N-acetyl-L-gamma-glutamyl phosphate(3-) + ADP | intracellular | 2.7.2.8 | Mmar10_0365 or MetaCyc_GHNB_371_MONOMER | -
succinyl-CoA:L-arginine N2-succinyltransferase | H(+) + CoA + N(2)-(3-carboxylatopropionyl)-L-arginine(1-) ⇌ L-argininium(1+) + succinyl-CoA(5-) | intracellular | 2.3.1.109 | Mmar10_1857 | -
2-(Nomega-L-arginino)succinate arginine-lyase (fumarate-forming) | L-argininium(1+) + fumarate(2-) ⇌ (N(omega)-L-arginino)succinate(1-) | intracellular | 4.3.2.1 | Mmar10_2371 or MetaCyc_GHNB_2422_MONOMER | -
Creatinine amidohydrolase | creatinine + H2O ⇌ creatine zwitterion | intracellular | 3.5.2.10 | MetaCyc_GHNB_33_MONOMER | -
Creatine amidinohydrolase | H2O + creatine zwitterion ⇌ urea + sarcosine | intracellular | 3.5.3.3 | MetaCyc_GHNB_2458_MONOMER | -

Genes: Mmar10_2916, MetaCyc_GHNB_2969_MONOMER, Mmar10_2371, MetaCyc_GHNB_2422_MONOMER, Mmar10_2930, Mmar10_0301, Mmar10_0302, Mmar10_2149, MetaCyc_GHNB_2983_MONOMER, Mmar10_1330, Mmar10_2917, MetaCyc_GHNB_1354_MONOMER, MetaCyc_GHNB_1760_MONOMER, MetaCyc_GHNB_1782_MONOMER, MetaCyc_GHNB_2181_MONOMER, MetaCyc_GHNB_3057_MONOMER, MetaCyc_GHNB_307_MONOMER, MetaCyc_GHNB_308_MONOMER, MetaCyc_GHNB_2187_MONOMER, MetaCyc_GHNB_2970_MONOMER, Mmar10_0398, MetaCyc_GHNB_404_MONOMER, Mmar10_0365, MetaCyc_GHNB_371_MONOMER, Mmar10_0366, MetaCyc_GHNB_372_MONOMER, Mmar10_0487, MetaCyc_GHNB_495_MONOMER, Mmar10_2601, MetaCyc_GHNB_2653_MONOMER, Mmar10_0764, Mmar10_2668, MetaCyc_GHNB_774_MONOMER, MetaCyc_GHNB_2720_MONOMER, Mmar10_1122, Mmar10_2011, Mmar10_1447, Mmar10_2671, Mmar10_0369, Mmar10_0371, Mmar10_1857, Mmar10_1855, MetaCyc_GHNB_1899_MONOMER, Mmar10_0377, MetaCyc_GHNB_383_MONOMER, Mmar10_2667, Mmar10_2790, MetaCyc_GHNB_2719_MONOMER, MetaCyc_GHNB_2843_MONOMER, Mmar10_2669, MetaCyc_GHNB_2721_MONOMER, Mmar10_0141, MetaCyc_GHNB_146_MONOMER, Mmar10_0364, MetaCyc_GHNB_1668_MONOMER, MetaCyc_GHNB_370_MONOMER, MetaCyc_GHNB_303_MONOMER, MetaCyc_GHNB_2145_MONOMER, MetaCyc_GHNB_1900_MONOMER, MetaCyc_GHNB_1848_MONOMER, MetaCyc_GHNB_33_MONOMER, MetaCyc_GHNB_304_MONOMER, MetaCyc_GHNB_2458_MONOMER